A KEGG organism pathway
Organism: Mycobacterium avium subsp. paratuberculosis E93 (Prokaryotes > Bacteria > Actinomycetota > Mycobacterium)
Derived from the reference map by orthology, which does not show that the pathway is active here.

[Reactions]
  (3S,6R)-6-Isopropenyl-3-methyl-2-oxo-oxepanone => (5R)-6-Hydroxy-5-isopropenyl-2-methylhexanoate. (3S,6R)-6-Isopropenyl-3-methyl-2-oxo-oxepanone + H2O <=> (5R)-6-Hydroxy-5-isopropenyl-2-methylhexanoate (R06391, EC 3.1.1.83). Catalysed by epsilon-lactone hydrolase: RE97_08115.
  (4R,7R)-4-Isopropenyl-7-methyl-2-oxo-oxepanone => (3R)-6-Hydroxy-3-isopropenyl-heptanoate. (4R,7R)-4-Isopropenyl-7-methyl-2-oxo-oxepanone + H2O <=> (3R)-6-Hydroxy-3-isopropenyl-heptanoate (R06390, EC 3.1.1.83). Catalysed by epsilon-lactone hydrolase: RE97_08115.
  Perillyl aldehyde => Perillic acid. Perillyl aldehyde + H2O + NAD+ <=> Perillic acid + NADH + H+ (R06366, EC 1.2.1.3). Catalysed by aldehyde dehydrogenase (NAD+): RE97_00985, RE97_16225, RE97_00525, RE97_01250, RE97_06110, RE97_15420, RE97_07375.
  (+)-trans-Carveol => (+)-(S)-Carvone. (+)-trans-Carveol + NAD+ <=> (+)-(S)-Carvone + NADH + H+ (R06117, EC 1.1.1.275). Catalysed by (+)-trans-carveol dehydrogenase: RE97_15650.
  (3S,6S)-6-Isopropenyl-3-methyl-2-oxo-oxepanone => (5S)-6-Hydroxy-5-isopropenyl-2-methylhexanoate. (3S,6S)-6-Isopropenyl-3-methyl-2-oxo-oxepanone + H2O <=> (5S)-6-Hydroxy-5-isopropenyl-2-methylhexanoate (R06393, EC 3.1.1.83). Catalysed by epsilon-lactone hydrolase: RE97_08115.
  (4S,7R)-4-Isopropenyl-7-methyl-2-oxo-oxepanone => (3S)-6-Hydroxy-3-isopropenyl-heptanoate. (4S,7R)-4-Isopropenyl-7-methyl-2-oxo-oxepanone + H2O <=> (3S)-6-Hydroxy-3-isopropenyl-heptanoate (R06392, EC 3.1.1.83). Catalysed by epsilon-lactone hydrolase: RE97_08115.
  (R)-Limonene => Limonene-1,2-epoxide. (R)-Limonene + NADH + Oxygen + H+ <=> Limonene-1,2-epoxide + NAD+ + H2O (R06398, EC 1.14.13.107). Catalysed by limonene 1,2-monooxygenase: RE97_10925, RE97_17010.
  Limonene-1,2-epoxide => Limonene-1,2-diol. Limonene-1,2-epoxide + H2O <=> Limonene-1,2-diol (R05784, EC 3.3.2.8). Catalysed by limonene-1,2-epoxide hydrolase: RE97_04700.
  (S)-Limonene => (4S)-Limonene-1,2-epoxide. (S)-Limonene + NADH + H+ + Oxygen <=> (4S)-Limonene-1,2-epoxide + NAD+ + H2O (R09385, EC 1.14.13.107). Catalysed by limonene 1,2-monooxygenase: RE97_10925, RE97_17010.
  (4S)-Limonene-1,2-epoxide => (1R,2R,4S)-Limonene-1,2-diol. (4S)-Limonene-1,2-epoxide + H2O <=> (1R,2R,4S)-Limonene-1,2-diol (R09387, EC 3.3.2.8). Catalysed by limonene-1,2-epoxide hydrolase: RE97_04700.
  (S)-Limonene => (4S)-Limonene-1,2-epoxide. (S)-Limonene + NADPH + Oxygen + H+ <=> (4S)-Limonene-1,2-epoxide + NADP+ + H2O (R09389, EC 1.14.13.107). Catalysed by limonene 1,2-monooxygenase: RE97_10925, RE97_17010.
  (R)-Limonene => Limonene-1,2-epoxide. (R)-Limonene + NADPH + Oxygen + H+ <=> Limonene-1,2-epoxide + NADP+ + H2O (R09393, EC 1.14.13.107). Catalysed by limonene 1,2-monooxygenase: RE97_10925, RE97_17010.

Name of this pathway: Limonene and pinene degradation - Mycobacterium avium subsp. paratuberculosis E93
KEGG pathway mavu00903
Class: Metabolism > Metabolism of terpenoids and polyketides
